1348429.0 (lanl/friendlyNets): Ubiquinone and other terpenoid-quinone biosynthesis
Organism: Effusibacillus lacus
17 reactions and 15 genes.
The model file names no subsystems; reactions are grouped by the subsystem or pathway that their identifiers have in BiGG, VMH, KEGG or MetaCyc, so a group may be only a fragment of its pathway.

1. L-Tyrosine:2-oxoglutarate aminotransferase, EC 2.6.1.1, 2.6.1.5, 2.6.1.57
   2-Oxoglutarate + L-Tyrosine <-> L-Glutamate + p-hydroxyphenylpyruvate  (cytosol)
   Genes: WP_096181880.1 or WP_172899699.1 or WP_096181225.1 or WP_096180871.1 or WP_096180689.1 or WP_096182825.1 or WP_096182802.1

2. futalosine ribohydrolase, EC 3.2.2.26
   Futalosine + H2O <-> Dehypoxanthine futalosine + HYXN  (cytosol)
   Genes: WP_096181370.1

3. dehypoxanthine futalosine:S-adenosyl-L-methionine oxidoreductase (cyclizing), EC 1.21.98.1, 1.21.99.2
   S-Adenosyl-L-methionine + Dehypoxanthine futalosine <-> Cyclic de-hypoxanthine futalosine + L-Methionine + H+ + 5'-Deoxyadenosine  (cytosol)
   Genes: WP_096181421.1

4. S-adenosyl-L-methionine:3-[(1-carboxyvinyl)-oxy]benzoate adenosyltransferase (bicarbonate-hydrolysing, 6-amino-6-deoxyfutalosine-forming), EC 2.5.1.120
   H2O + S-Adenosyl-L-methionine + 3-[(1-Carboxyethenyl)oxy]benzoic acid <-> 3-{3-[(2R,3S,4R,5R)-5-(6-amino-9H-purin-9-yl)-3,4-dihydroxytetrahydrofuran-2-yl]propanoyl}benzoate + L-Methionine + H+ + H2CO3  (cytosol)
   Genes: WP_096181419.1

5. chorismate hydro-lyase (3-[(1-carboxyvinyl)oxy]benzoate-forming), EC 4.2.1.151
   Chorismate <-> 3-[(1-Carboxyethenyl)oxy]benzoic acid + H2O  (cytosol)
   Genes: WP_096181420.1

6. chorismate pyruvate-lyase (4-hydroxybenzoate-forming), EC 4.1.3.40
   Chorismate -> 4-Hydroxybenzoate + Pyruvate  (cytosol)

7. all-trans-octaprenyl-diphosphate:4-hydroxybenzoate 3-octaprenyltransferase, EC 2.5.1.-, 2.5.1.39
   4-Hydroxybenzoate + Farnesylfarnesylgeraniol -> PPi + H+ + 3-Octaprenyl-4-hydroxybenzoate  (cytosol)

8. 3-octaprenyl-4-hydroxybenzoate carboxy-lyase, EC 4.1.1.-
   3-Octaprenyl-4-hydroxybenzoate + H+ -> 2-Octaprenylphenol + CO2  (cytosol)
   Genes: WP_096182101.1

9. Chorismate hydroxymutase, EC 5.4.4.2, 5.4.99.6
   Chorismate -> Isochorismate  (cytosol)

10. 2-succinyl-5-enolpyruvyl-6-hydroxy-3-cyclohexene-1-carboxylate synthase, EC 2.2.1.9
   Isochorismate + 2-Oxoglutarate + H+ -> CO2 + 2-Succinyl-5-enolpyruvyl-6-hydroxy-3-cyclohexene-1-carboxylate  (cytosol)

11. 2-succinyl-6-hydroxy-2,4-cyclohexadiene-1-carboxylate synthase, EC 4.2.99.20
   2-Succinyl-5-enolpyruvyl-6-hydroxy-3-cyclohexene-1-carboxylate -> SHCHC + Pyruvate  (cytosol)

12. (1R,6R)-6-hydroxy-2-succinylcyclohexa-2,4-diene-1-carboxylate hydrolyase (2-succinylbenzoate-forming), EC 4.2.1.113
   SHCHC -> H2O + Succinylbenzoate  (cytosol)

13. O-Succinylbenzoate:CoA ligase (AMP-forming), EC 6.2.1.26
   Succinylbenzoate + ATP + CoA -> PPi + AMP + H+ + Succinylbenzoyl-CoA  (cytosol)

14. 4-(2-carboxyphenyl)-4-oxobutanoyl-CoA dehydratase (cyclizing), EC 4.1.3.36
   H+ + Succinylbenzoyl-CoA -> 1,4-Dihydroxy-2-naphthoyl-CoA + H2O  (cytosol)
   Genes: WP_096181709.1 or WP_096180260.1

15. rxn03396, EC 1.14.13.-
   2-Octaprenyl-6-methoxyphenol + NADPH + O2 -> H2O + NADP + H+ + 2-Octaprenyl-6-methoxy-1,4-benzoquinone  (cytosol)

16. rxn03397_c0, EC 2.1.1.201
   2-Octaprenyl-6-methoxy-1,4-benzoquinone + S-Adenosyl-L-methionine -> 2-Octaprenyl-3-methyl-6-methoxy-1,4-benzoquinone + S-Adenosyl-homocysteine + H+  (cytosol)
   Genes: WP_096181416.1

17. 2-Octaprenyl-3-methyl-6-methoxy-1,4-benzoquinone ,NADPH2:oxygen oxidoreductase, EC 1.14.13.-
   NADPH + O2 + H+ + 2-Octaprenyl-3-methyl-6-methoxy-1,4-benzoquinone -> 2-Octaprenyl-3-methyl-5-hydroxy-6-methoxy-1,4-benzoquinone + H2O + NADP  (cytosol)